Glycerophospholipid metabolism in an organism or community that the file does not name
Subsystem of Bordetella_SEED_model (YongNie-PKU/GSMM-models), a genome-scale metabolic model of an organism or community that the file does not name. It holds 9 reactions and 9 genes.
The model file names no subsystems; reactions are grouped by the subsystem or pathway that their identifiers have in BiGG, VMH, KEGG or MetaCyc, so a group may be only a fragment of its pathway.

reaction | equation | compartment | EC | gene rule | PMID
rxn02026_c0: Serine-phosphoethanolamine ethanolaminephosphohydrolase | H2O + Serine phosphoethanolamine ⇌ L-Serine + H+ + Phosphoethanolamine | cytosol_0 | 3.1.4.13 | ASC64461.1 or ASC64536.1 | -
rxn01479_c0: CTP:ethanolamine-phosphate cytidylyltransferase | CTP + Phosphoethanolamine ⇌ PPi + CDPethanolamine | cytosol_0 | 2.7.7.14 | ASC62888.1 | -
rxn00758_c0: sn-Glycero-3-phosphocholine glycerophosphohydrolase | H2O + Glycerophosphocholine → H+ + Glycerol-3-phosphate + Choline | cytosol_0 | 3.1.4.2, 3.1.4.46 | ASC67539.1 | -
rxn00612_c0: sn-Glycerol-3-phosphate:NADP+ 2-oxidoreductase | NADP + Glycerol-3-phosphate ⇌ NADPH + H+ + Glycerone-phosphate | cytosol_0 | 1.1.1.94 | ASC65059.1 or ASC65059.1 | -
rxn00611_c0: sn-Glycerol-3-phosphate:NAD+ 2-oxidoreductase | NAD + Glycerol-3-phosphate ⇌ NADH + H+ + Glycerone-phosphate | cytosol_0 | 1.1.1.8, 1.1.1.94 | ASC65059.1 or ASC65059.1 | -
rxn00616_c0: sn-Glycerol-3-phosphate:(acceptor) 2-oxidoreductase | FAD + H+ + Glycerol-3-phosphate ⇌ Glycerone-phosphate + FADH2 | cytosol_0 | 1.1.5.3, 1.1.99.5 | ASC68993.1 or ASC67028.1 | -
rxn06098_c0: Phosphatidylcholine:sterol O-acyltransferase | Sterol + Lecithin ⇌ 2-Lysolecithin + Steryl ester | cytosol_0 | 2.3.1.43 | ASC66760.1 | -
rxn01073_c0: sn-Glycero-3-phosphoethanolamine glycerophosphohydrolase | H2O + Glycerophosphoethanolamine → H+ + Glycerol-3-phosphate + Aminoethanol | cytosol_0 | 3.1.4.2, 3.1.4.46 | ASC67539.1 | -
rxn00539_c0: ethanolamine ammonia lyase acetaldehyde forming | Aminoethanol → NH3 + Acetaldehyde | cytosol_0 | 4.3.1.7 | ASC62984.1 | -

Genes: ASC62984.1, ASC65059.1, ASC64461.1, ASC64536.1, ASC67539.1, ASC66760.1, ASC62888.1, ASC68993.1, ASC67028.1